Lactobacillus plantarum strain SF2A35B (Tjmoutinho/Lactobacillus): Retinol metabolism
Organism: Lactiplantibacillus plantarum
4 reactions and 6 genes.
The model file names no subsystems; reactions are grouped by the subsystem or pathway that their identifiers have in BiGG, VMH, KEGG or MetaCyc, so a group may be only a fragment of its pathway.

1. Palmitoyl-CoA:retinol O-acyltransferase (rxn01701_c), EC 2.3.1.76
   Palmitoyl-CoA + Retinol <=> CoA + Retinol palmitate  (cytosol)
   Genes: 1590_._174_._peg_._2530

2. Acyl-CoA:retinol O-acyltransferase (rxn06160_c), EC 2.3.1.76
   Retinol + Acyl-CoA <=> CoA + H+ + Retinyl ester  (cytosol)
   Genes: 1590_._174_._peg_._2530

3. Retinol:NAD+ oxidoreductase (rxn01530_c), EC 1.1.1.1, 1.1.1.105
   NAD + Retinol <=> NADH + H+ + Retinal  (cytosol)
   Genes: 1590_._174_._peg_._1138 or 1590_._174_._peg_._1661 or 1590_._174_._peg_._1741 or 1590_._174_._peg_._1952 or 1590_._174_._peg_._654

4. Palmitoyl-CoA:retinol O-acyltransferase (rxn11892_c), EC 2.3.1.76
   Palmitoyl-CoA + 11-cis-Retinol <=> CoA + 11-cis-Retinyl palmitate  (cytosol)
   Genes: 1590_._174_._peg_._2530